Cardiolipin Biosynthesis CL(12:0/12:0/18:0/24:0) (SMP0263479)

Organism: Mus musculus
Category: Metabolite Pathway / Metabolic

Description:
Cardiolipin (CL) is an important component of the inner mitochondrial membrane where it constitutes about 20% of the total lipid composition. It is essential for the optimal function of numerous enzymes that are involved in mitochondrial energy metabolism (Wikipedia). Cardiolipin biosynthesis occurs mainly in the mitochondria, but there also exists an alternative synthesis route for CDP-diacylglycerol that takes place in the endoplasmic reticulum. This second route may supplement this pathway. All membrane-localized enzymes are coloured dark green in the image. First, dihydroxyacetone phosphate (or glycerone phosphate) from glycolysis is used by the cytosolic enzyme glycerol-3-phosphate dehydrogenase [NAD(+)] to synthesize sn-glycerol 3-phosphate. Second, the mitochondrial outer membrane enzyme glycerol-3-phosphate acyltransferase esterifies an acyl-group to the sn-1 position of sn-glycerol 3-phosphate to form 1-acyl-sn-glycerol 3-phosphate (lysophosphatidic acid or LPA). Third, the enzyme 1-acyl-sn-glycerol-3-phosphate acyltransferase converts LPA into phosphatidic acid (PA or 1,2-diacyl-sn-glycerol 3-phosphate) by esterifying an acyl-group to the sn-2 position of the glycerol backbone. PA is then transferred to the inner mitochondrial membrane to continue cardiolipin synthesis. Fourth, magnesium-dependent phosphatidate cytidylyltransferase catalyzes the conversion of PA into CDP-diacylglycerol. Fifth, CDP-diacylglycerol--glycerol-3-phosphate 3-phosphatidyltransferase synthesizes phosphatidylglycerophosphate (PGP). Sixth, phosphatidylglycerophosphatase and protein-tyrosine phosphatase dephosphorylates PGP to form phosphatidylglycerol (PG). Last, cardiolipin synthase catalyzes the synthesis of cardiolipin by transferring a phosphatidyl group from a second CDP-diacylglycerol to PG. It requires a divalent metal cation cofactor.

References:
PMID 3027100, PMID 3755721, PMID 3015943, PMID 1721057, PMID 16682971, PMID 16141072